One subsystem of PlantCoreMetabolism v1.3.0 (cropsinsilico/tissue-specific-FBA-models), a genome-scale metabolic model of an organism or community that the file does not name: 8 reactions and 26 genes.

1. ASPARTATEKIN-RXN:Aspartate kinase, EC 2.7.2.4
   0.9 ATP + L-ASPARTATE + 0.1 aATP + 0.1 H+ -> 0.2 aADP + 0.8 ADP + L-BETA-ASPARTYL-P  (plastid)
   Genes: Glyma.16G049300 or Glyma.02G066100 or Glyma.08G107800 or Glyma.19G102100 or Glyma.05G151100 or Glyma.18G002900 or Glyma.16G147300

2. ASPARTATE-SEMIALDEHYDE-DEHYDROGENASE-RXN:Aspartate-semialdehyde dehydrogenase, EC 1.2.1.11
   H+ + L-BETA-ASPARTYL-P + NADPH -> NADP + Pi + L-ASPARTATE-SEMIALDEHYDE  (plastid)
   Genes: Glyma.05G240700 or Glyma.08G047800

3. DIHYDRODIPICSYN-RXN:dihydrodipicolinate synthase, EC 4.2.1.52
   L-ASPARTATE-SEMIALDEHYDE + Pyruvate -> H+ + 2 H2O + 2-3-DIHYDRODIPICOLINATE  (plastid)
   Genes: Glyma.09G268200 or Glyma.18G221700 or Glyma.03G022300

4. DIHYDROPICRED-RXN:Dihydrodipicolinate reductase, EC 1.3.1.26
   H+ + 2-3-DIHYDRODIPICOLINATE + NADPH -> NADP + DELTA1-PIPERIDEINE-2-6-DICARBOXYLATE  (plastid)
   Genes: Glyma.07G060300 or Glyma.16G028900

5. RXN-7737:NIL, EC 2.6.1.-
   DELTA1-PIPERIDEINE-2-6-DICARBOXYLATE + L-Glutamate + H+ + H2O -> LL-DIAMINOPIMELATE + 2-KETOGLUTARATE  (plastid)
   Genes: Glyma.14G167700 or Glyma.07G185700 or Glyma.08G063500 or Glyma.14G167600 or Glyma.15G051800 or Glyma.08G180600

6. DIAMINOPIMEPIM-RXN:Diaminopimelate epimerase, EC 5.1.1.7
   LL-DIAMINOPIMELATE -> MESO-DIAMINOPIMELATE  (plastid)
   Genes: Glyma.03G173400 or Glyma.19G174300

7. DIAMINOPIMDECARB-RXN:Diaminopimelate decarboxylase, EC 4.1.1.20
   MESO-DIAMINOPIMELATE + H+ -> L-Lysine + CARBON-DIOXIDE  (plastid)
   Genes: Glyma.10G053600 or Glyma.13G140700 or Glyma.19G182000 or Glyma.03G181200

8. DIHYDROPICRED-RXN:Dihydrodipicolinate reductase, EC 1.3.1.26
   H+ + 2-3-DIHYDRODIPICOLINATE + NADH -> NAD + DELTA1-PIPERIDEINE-2-6-DICARBOXYLATE  (plastid)
   Genes: Glyma.07G060300 or Glyma.16G028900

Genes: Glyma.10G053600, Glyma.13G140700, Glyma.19G182000, Glyma.03G181200, Glyma.03G173400, Glyma.19G174300, Glyma.16G049300, Glyma.02G066100, Glyma.08G107800, Glyma.19G102100, Glyma.05G151100, Glyma.18G002900, Glyma.16G147300, Glyma.05G240700, Glyma.08G047800, Glyma.07G060300, Glyma.16G028900, Glyma.14G167700, Glyma.07G185700, Glyma.08G063500, Glyma.14G167600, Glyma.15G051800, Glyma.08G180600, Glyma.09G268200, Glyma.18G221700, Glyma.03G022300

Subsystem: lysinebiosynthesisVI